Cardiolipin Biosynthesis CL(15:0/a-15:0/18:2(9Z,11Z)/21:0) (SMP0300403)

Organism: Mus musculus
Category: Metabolite Pathway / Metabolic

Summary:
Cardiolipin (CL) is an important component of the inner mitochondrial membrane where it constitutes about 20% of the total lipid composition. It is essential for the optimal function of numerous enzymes that are involved in mitochondrial energy metabolism (Wikipedia). Cardiolipin biosynthesis occurs mainly in the mitochondria, but there also exists an alternative synthesis route for CDP-diacylglycerol that takes place in the endoplasmic reticulum. This second route may supplement this pathway. All membrane-localized enzymes are coloured dark green in the image. First, dihydroxyacetone phosphate (or glycerone phosphate) from glycolysis is used by the cytosolic enzyme glycerol-3-phosphate dehydrogenase [NAD(+)] to synthesize sn-glycerol 3-phosphate. Second, the mitochondrial outer membrane enzyme glycerol-3-phosphate acyltransferase esterifies an acyl-group to the sn-1 position of sn-glycerol 3-phosphate to form 1-acyl-sn-glycerol 3-phosphate (lysophosphatidic acid or LPA). Third, the enzyme 1-acyl-sn-glycerol-3-phosphate acyltransferase converts LPA into phosphatidic acid (PA or 1,2-diacyl-sn-glycerol 3-phosphate) by esterifying an acyl-group to the sn-2 position of the glycerol backbone. PA is then transferred to the inner mitochondrial membrane to continue cardiolipin synthesis. Fourth, magnesium-dependent phosphatidate cytidylyltransferase catalyzes the conversion of PA into CDP-diacylglycerol. Fifth, CDP-diacylglycerol--glycerol-3-phosphate 3-phosphatidyltransferase synthesizes phosphatidylglycerophosphate (PGP). Sixth, phosphatidylglycerophosphatase and protein-tyrosine phosphatase dephosphorylates PGP to form phosphatidylglycerol (PG). Last, cardiolipin synthase catalyzes the synthesis of cardiolipin by transferring a phosphatidyl group from a second CDP-diacylglycerol to PG. It requires a divalent metal cation cofactor.

Reactions among these elements:
1. Dihydroxyacetone phosphate + NADH => Glycerol 3-phosphate + NAD; catalyst: Glycerol-3-phosphate dehydrogenase [NAD(+)], cytoplasmic (Gpd1)
2. CDP-DG(15:0/15:0) + Glycerol 3-phosphate => PGP(15:0/15:0) + Cytidine monophosphate; catalyst: CDP-diacylglycerol--glycerol-3-phosphate 3-phosphatidyltransferase, mitochondrial

Proteins:
Glycerol-3-phosphate dehydrogenase [NAD(+)], cytoplasmic (Gpd1, P13707); Glycerol-3-phosphate dehydrogenase [NAD(+)], cytoplasmic (Gpd1, Q5DTS5); 1-Acyl-sn-glycerol-3-phosphate acyltransferase epsilon (Agpat5, Q9D1E8); 1-acyl-sn-glycerol-3-phosphate acyltransferase epsilon (Agpat5, Q8CGN6); Phosphatidate cytidylyltransferase 2 (Cds2, Q99L43); Phosphatidate cytidylyltransferase 2 (Cds2, Q6NSU1); CDP-diacylglycerol--glycerol-3-phosphate 3-phosphatidyltransferase, mitochondrial (Pgs1, Q8BHF7); CDP-diacylglycerol--glycerol-3-phosphate 3-phosphatidyltransferase, mitochondrial (Pgs1, Q8R4R7); Phosphatidylglycerophosphatase and protein-tyrosine phosphatase 1 (Ptpmt1, Q66GT5); Phosphatidylglycerophosphatase and protein-tyrosine phosphatase 1 (Ptpmt1, Q9D622); Glycerol-3-phosphate acyltransferase; Cardiolipin synthase

Genes in the diagram:
Gpam, Crls1

Metabolites:
CDP-DG(15:0/15:0); Coenzyme A; Cytidine monophosphate; Cytidine triphosphate; Dihydroxyacetone phosphate; Glycerol 3-phosphate; Hydrogen Ion; LysoPA(15:0/0:0); NAD; NADH; Oleoyl-CoA; PA(15:0/15:0); PG(16:0/16:0); PGP(15:0/15:0); Phosphate; Pyrophosphate; Tetradecanoyl-CoA ; Water

References:
PMID 3027100, PMID 3755721, PMID 3015943, PMID 1721057, PMID 16682971, PMID 16141072